Sulfur metabolism - Chlamydia trachomatis D-EC
KEGG pathway ctd00920
Organism: Chlamydia trachomatis D-EC (Prokaryotes > Bacteria > Chlamydiota > Chlamydia)
The steps and any description are KEGG's general ones. This genome's genes are matched to them by orthology.
Class: Metabolism > Energy metabolism

## Reactions
* Sulfite <=> Hydrogen sulfide. Hydrogen sulfide + 3 NADP+ + 3 H2O <=> Sulfite + 3 NADPH + 3 H+ (R00858, EC 1.8.1.2). Catalysed by sulfite reductase (NADPH) flavoprotein alpha-component: cysJ (CTDEC_0435).
* 3'-Phosphoadenylyl sulfate => Adenylyl sulfate. 3'-Phosphoadenylyl sulfate + H2O <=> Adenylyl sulfate + Orthophosphate (R00508, EC 3.1.3.7). Catalysed by 3'(2'), 5'-bisphosphate nucleotidase: cysQ (CTDEC_0774).
